Unknown_SEED_model (yw595/SEED): Porphyrin and chlorophyll metabolism
Organism: Escherichia coli KO11FL
25 reactions and 18 genes.
The model file names no subsystems; reactions are grouped by the subsystem or pathway that their identifiers have in BiGG, VMH, KEGG or MetaCyc, so a group may be only a fragment of its pathway.

1. S-Adenosyl-L-methionine:uroporphyrin-III C-methyltransferase, EC 4.99.1.4
   2 H+ + Siroheme <-> Sirohydrochlorin + Fe2+  (cytosol)
   Genes: peg.1552

2. S-Adenosyl-L-methionine:uroporphyrin-III C-methyltransferase, EC 1.3.1.76
   NAD + Precorrin 2 <-> NADH + H+ + Sirohydrochlorin  (cytosol)
   Genes: (peg.1552) or (peg.1552)

3. Fe(II):oxygen oxidoreductase, EC 1.16.3.1
   O2 + 4 H+ + 4 Fe2+ <-> 2 H2O + 4 fe3  (cytosol)
   Genes: peg.3209

4. Protoporphyrin ferro-lyase, EC 4.99.1.1
   Protoporphyrin + Fe2+ <-> Heme + 2 H+  (cytosol)
   Genes: peg.389

5. Heme O synthase, EC 2.5.1.-
   H2O + Heme + Farnesyldiphosphate <-> PPi + hemeO  (cytosol)
   Genes: peg.442

6. Nicotinate-nucleotide:dimethylbenzimidazole, EC 2.4.2.21
   Nicotinate ribonucleotide + Dimethylbenzimidazole <-> H+ + Niacin + alpha-Ribazole 5'-phosphate  (cytosol)
   Genes: peg.3025

7. alpha-ribazole 5-phosphate phosphatase, EC 3.1.3.73
   H2O + alpha-Ribazole 5'-phosphate <-> Phosphate + H+ + alpha-Ribazole  (cytosol)
   Genes: peg.1972

8. Adenosylcobalamin 5'-phosphate synthase, EC 2.7.8.26
   alpha-Ribazole + Adenosylcobinamide-GDP <-> GMP + Calomide  (cytosol)
   Genes: peg.3024

9. cob(I)alamin adenosyltransferase, EC 2.5.1.17
   ATP + Cbl <-> Calomide + Triphosphate  (cytosol)
   Genes: peg.1123

10. ATP:cobinamide Cobeta-adenosyltransferase, EC 2.5.1.17
   ATP + Cobinamide <-> Triphosphate + Adenosyl cobinamide  (cytosol)
   Genes: peg.1123

11. ATP:cob(I)yrinic acid-a,c-diamide Cobeta-adenosyltransferase, EC 2.5.1.17
   ATP + Cob(I)yrinate diamide <-> Triphosphate + Adenosyl cobyrinate diamide  (cytosol)
   Genes: peg.1123

12. Adenosyl cobinamide kinase, EC 2.7.1.156
   ATP + Adenosyl cobinamide <-> ADP + H+ + Adenosyl cobinamide phosphate  (cytosol)
   Genes: peg.3023

13. rxn04413, EC 2.7.1.156
   GTP + Adenosyl cobinamide <-> GDP + H+ + Adenosyl cobinamide phosphate  (cytosol)
   Genes: peg.3023

14. Adenosyl cobinamide phosphate guanyltransferase, EC 2.7.7.62
   GTP + H+ + Adenosyl cobinamide phosphate <-> PPi + Adenosylcobinamide-GDP  (cytosol)
   Genes: peg.3023

15. 5-Aminolevulinate hydro-lyase(adding 5-aminolevulinate and, EC 4.2.1.24
   2 5-Aminolevulinate <-> 2 H2O + H+ + Porphobilinogen  (cytosol)
   Genes: peg.507

16. Porphobilinogen ammonia-lyase (polymerizing), EC 4.3.1.8
   H2O + 4 Porphobilinogen <-> 4 NH3 + Hydroxymethylbilane  (cytosol)
   Genes: peg.3077

17. Hydroxymethylbilane hydro-lyase(cyclizing), EC 4.2.1.75
   Hydroxymethylbilane <-> H2O + UroporphyrinogenIII  (cytosol)
   Genes: peg.3078

18. Uroporphyrinogen-III carboxy-lyase, EC 4.1.1.37
   4 H+ + UroporphyrinogenIII <-> 4 CO2 + CoproporphyrinogenIII  (cytosol)
   Genes: peg.4763

19. Coproporphyrinogen:oxygen oxidoreductase(decarboxylating), EC 1.3.3.3
   O2 + 2 H+ + CoproporphyrinogenIII <-> 2 H2O + 2 CO2 + ProtoporphyrinogenIX  (cytosol)
   Genes: peg.2533

20. coproporphyrinogen-III:S-adenosyl-L-methionine, EC 1.3.99.22
   2 S-Adenosyl-L-methionine + CoproporphyrinogenIII <-> 2 CO2 + 2 L-Methionine + ProtoporphyrinogenIX + 2 5'-Deoxyadenosine  (cytosol)
   Genes: peg.3553

21. S-Adenosyl-L-methionine:uroporphyrin-III C-methyltransferase, EC 2.1.1.107
   2 S-Adenosyl-L-methionine + UroporphyrinogenIII <-> 2 S-Adenosyl-homocysteine + 2 H+ + Precorrin 2  (cytosol)
   Genes: peg.1552

22. Uroporphyrinogen I carboxy-lyase, EC 4.1.1.37
   4 H+ + UroporphyrinogenI <-> 4 CO2 + CoproporphyrinogenI  (cytosol)
   Genes: peg.4763

23. (S)-4-Amino-5-oxopentanoate 4,5-aminomutase, EC 5.4.3.8
   5-Aminolevulinate <-> L-Glutamate1-semialdehyde  (cytosol)
   Genes: peg.3970

24. L-glutamate-semialdehyde: NADP+, EC 1.2.1.70
   NADPH + H+ + L-Glutamyl-tRNA-Glu <-> NADP + L-Glutamate1-semialdehyde + tRNA-Glu  (cytosol)
   Genes: peg.1732

25. L-Glutamate:tRNA(Glu) ligase (AMP-forming), EC 6.1.1.24
   ATP + L-Glutamate + H+ + tRNA-Glu <-> PPi + AMP + L-Glutamyl-tRNA-Glu  (cytosol)
   Genes: peg.5061